Glutathione metabolism in Pseudoalteromonas spongiae UST010723-006
Subsystem of KBase model GCF_000238255.3, a genome-scale metabolic model of Pseudoalteromonas spongiae UST010723-006. It holds 6 reactions and 17 genes.
The model file names no subsystems; reactions are grouped by the subsystem or pathway that their identifiers have in BiGG, VMH, KEGG or MetaCyc, so a group may be only a fragment of its pathway.

- ATP + Glycine + gamma-Glutamylcysteine → ADP + Phosphate + GSH + H+ in the cytosol. gamma-L-Glutamyl-L-cysteine:glycine ligase (ADP-forming) (EC 6.3.2.3), encoded by PSPO_RS10440.
- H2O2 + 2 GSH → 2 H2O + Oxidized glutathione in the cytosol. Glutathione:hydrogen-peroxide oxidoreductase (EC 1.11.1.9), encoded by PSPO_RS14020.
- NADP + 2 GSH ⇌ NADPH + H+ + Oxidized glutathione in the cytosol. glutathione:NADP+ oxidoreductase (EC 1.6.4.2, 1.8.1.7), encoded by PSPO_RS11690.
- H2O + GSH ⇌ L-Glutamate + Cys-Gly in the cytosol. glutathione gamma-glutamylaminopeptidase (EC 2.3.2.2, 3.4.19.13), encoded by PSPO_RS07380 and PSPO_RS12760.
- ATP + L-Glutamate + L-Cysteine → ADP + Phosphate + H+ + gamma-Glutamylcysteine in the cytosol. L-Glutamate:L-cysteine gamma-ligase (ADP-forming) (EC 6.3.2.2), encoded by PSPO_RS04420.
- H2O + Cys-Gly ⇌ Glycine + L-Cysteine in the cytosol. L-cysteinylglycine dipeptidase (EC 3.4.11.1, 3.4.11.2, 3.4.11.23), encoded by (PSPO_RS09430 and PSPO_RS02575) or (PSPO_RS17190 and PSPO_RS10115) or PSPO_RS13335 or PSPO_RS07675 or PSPO_RS05115 or PSPO_RS06160 or (PSPO_RS18235 and PSPO_RS02655) or (PSPO_RS06160 and PSPO_RS21330).

Genes: PSPO_RS10440, PSPO_RS04420, PSPO_RS09430, PSPO_RS02575, PSPO_RS17190, PSPO_RS10115, PSPO_RS13335, PSPO_RS07675, PSPO_RS05115, PSPO_RS06160, PSPO_RS18235, PSPO_RS02655, PSPO_RS21330, PSPO_RS14020, PSPO_RS07380, PSPO_RS12760, PSPO_RS11690